Peptide metabolism in Listeria monocytogenes J0161
Subsystem of Listeria_monocytogenes_J0161_FSL_R2_499 (opencobra/cobratoolbox), a genome-scale metabolic model of Listeria monocytogenes J0161. It holds 18 reactions and 2 genes.

- L-alanyl-L-aspartate + Water <-> L-alanine + L-aspartate(1-) in the cytosol. Hydrolysis of L-alanyl-L-aspartate, encoded by 393130.11.peg.1398 or 393130.11.peg.1754.
- L-alanyl-L-glutamine + Water <-> L-alanine + L-glutamine in the cytosol. Hydrolysis of L-alanyl-L-glutamine, encoded by 393130.11.peg.1398 or 393130.11.peg.1754.
- L-alanyl-L-glutamate + Water <-> L-alanine + L-glutamate(1-) in the cytosol. Hydrolysis of L-alanyl-L-glutamate, encoded by 393130.11.peg.1398 or 393130.11.peg.1754.
- L-alanylglycine + Water <-> L-alanine + Glycine in the cytosol. Hydrolysis of L-alanylglycine, encoded by 393130.11.peg.1398 or 393130.11.peg.1754.
- L-alanyl-L-histidine + Water <-> L-alanine + L-histidine in the cytosol. Hydrolysis of L-alanyl-L-histidine, encoded by 393130.11.peg.1398 or 393130.11.peg.1754.
- L-alanyl-L-leucine + Water <-> L-alanine + L-leucine in the cytosol. Hydrolysis of L-alanyl-L-leucine, encoded by 393130.11.peg.1398 or 393130.11.peg.1754.
- L-alanyl-L-threonine + Water <-> L-alanine + L-threonine in the cytosol. Hydrolysis of L-alanyl-L-threonine, encoded by 393130.11.peg.1398 or 393130.11.peg.1754.
- Water + L-methionyl-L-alanine <-> L-alanine + L-methionine in the cytosol. Hydrolysis of L-methionyl-L-alanine, encoded by 393130.11.peg.1398 or 393130.11.peg.1754.
- Glycyl-L-methionine + Water <-> Glycine + L-methionine in the cytosol. Hydrolysis of Glycyl-L-methionine, encoded by 393130.11.peg.1398 or 393130.11.peg.1754.
- Glycyl-L-asparagine + Water <-> L-asparagine + Glycine in the cytosol. Hydrolysis of Glycyl-L-asparagine, encoded by 393130.11.peg.1398 or 393130.11.peg.1754.
- Glycyl-L-aspartate + Water <-> L-aspartate(1-) + Glycine in the cytosol. Hydrolysis of Glycyl-L-aspartate, encoded by 393130.11.peg.1398 or 393130.11.peg.1754.
- Glycyl-L-glutamine + Water <-> L-glutamine + Glycine in the cytosol. Hydrolysis of Glycyl-L-glutamine, encoded by 393130.11.peg.1398 or 393130.11.peg.1754.
- Glycyl-L-glutamate + Water <-> L-glutamate(1-) + Glycine in the cytosol. Hydrolysis of Glycyl-L-glutamate, encoded by 393130.11.peg.1398 or 393130.11.peg.1754.
- Glycylleucine + Water <-> Glycine + L-leucine in the cytosol. Hydrolysis of Glycylleucine (EC 3.4.11.2), encoded by 393130.11.peg.1398 or 393130.11.peg.1754.
- Glycylphenylalanine + Water <-> Glycine + L-phenylalanine in the cytosol. Hydrolysis of Glycylphenylalanine (EC 3.4.11.2, 3.4.13), encoded by 393130.11.peg.1398 or 393130.11.peg.1754.
- Glycylproline + Water <-> Glycine + L-proline in the cytosol. Hydrolysis of Prolylglycine (EC 3.4.13.18), encoded by 393130.11.peg.1398 or 393130.11.peg.1754.
- Glycyl-L-tyrosine + Water <-> Glycine + L-tyrosine in the cytosol. Hydrolysis of Glycyl-L-tyrosine, encoded by 393130.11.peg.1398 or 393130.11.peg.1754.
- Gly-Cys + Water -> L-cysteine + Glycine in the cytosol. Gly-Cys aminopeptidase, encoded by 393130.11.peg.1398 or 393130.11.peg.1754.